Generated by homology with MetaCyc database (JunGeng/Microbiota-D3): pyrimidine deoxyribonucleosides salvage
Organism: Streptococcus gallolyticus subsp. gallolyticus DSM 16831
3 reactions and 2 genes.

1. 2'-deoxyuridine kinase;2''-deoxyuridine kinase;2'-deoxyuridinee kinase (DURIDKI-RXN), EC 2.7.1.145, 2.7.1.21
   ATP + 2'-deoxyuridine → ADP + dUMP + H+  (system)
   Genes: FOC63_RS09450

2. 2'-deoxycytidine kinase (DEOXYCYTIDINE-KINASE-RXN), EC 2.7.1.74
   2'-deoxycytidine + Nucleoside-Triphosphates → dCMP + Nucleoside-Diphosphates + H+  (system)
   Genes: WP_077496377.1

3. thymidine kinase (THYKI-RXN), EC 2.7.1.145, 2.7.1.21
   ATP + thymidine → ADP + H+ + dTMP  (system)
   Genes: FOC63_RS09450